Polycyclic aromatic hydrocarbon degradation in Neorickettsia risticii (strain Illinois)
Subsystem of Path2Models BMID000000141670, a genome-scale metabolic model of Neorickettsia risticii (strain Illinois). It holds 3 reactions and 1 gene.
The model assigns no subsystems; reactions are grouped by the KEGG pathway of their KEGG reaction, so a group may be only a fragment of its pathway. Arrows are two-way because the pipeline did not curate directions.

1. R05657 (MNXR59905_i), EC 2.1.1.-
   1-phenanthrol + CH3-R <-> L-argininium(1+) + 1-methoxyphenanthrene  (intracellular)
   Genes: NRI_0572

2. R09180 (MNXR61052_i), EC 2.1.1.-
   CH3-R + 1-Hydroxy-6-methoxypyrene <-> 1,6-Dimethoxypyrene + L-argininium(1+)  (intracellular)
   Genes: NRI_0572

3. R09177 (MNXR18659_i), EC 2.1.1.-
   H(+) + S-adenosyl-L-homocysteine + 1-Methoxypyrene <-> S-adenosyl-L-methionine + 1-Hydroxypyrene  (intracellular)
   Genes: NRI_0572